Biosynthesis of amino acids - Francisella tularensis subsp. holarctica FTNF002-00
KEGG pathway fta01230
Organism: Francisella tularensis subsp. holarctica FTNF002-00 (Prokaryotes > Bacteria > other Gammaproteobacteria > Francisella)
Genes are placed on KEGG's reference pathway by orthology. The organism may not use every step.
Class: Pathway map

This map presents a modular architecture of the biosynthesis pathways of twenty amino acids, which may be viewed as consisting of the core part and its extensions. The core part is the KEGG module for conversion of three-carbon compounds from glyceraldehyde-3P to pyruvate, together with the pathways around serine and glycine. This KEGG module is the most conserved one in the KEGG MODULE database and is found in almost all the completely sequenced genomes. The extensions are the pathways containing the reaction modules RM001, RM033, RM032, and RM002 for biosynthesis of branched-chain amino acids (left) and basic amino acids (bottom), and the pathways for biosynthesis of histidine and aromatic amino acids (top right). It is interesting to note that the so-called essential amino acids that cannot be synthesized in human and other organisms generally appear in these extensions. Furthermore, the bottom extension of basic amino acids appears to be most divergent containing multiple pathways for lysine biosynthesis and multiple gene sets for arginine biosynthesis.

Shikimate pathway, phosphoenolpyruvate + erythrose-4P => chorismate (module M00022, complete in this genome)
1. Phosphoenolpyruvate + D-Erythrose 4-phosphate => 2-Dehydro-3-deoxy-D-arabino-heptonate 7-phosphate. Phosphoenolpyruvate + D-Erythrose 4-phosphate + H2O <=> 2-Dehydro-3-deoxy-D-arabino-heptonate 7-phosphate + Orthophosphate (R01826, EC 2.5.1.54). Catalysed by 3-deoxy-7-phosphoheptulonate synthase: FTA_1312.
2. 2-Dehydro-3-deoxy-D-arabino-heptonate 7-phosphate => 3-Dehydroquinate. 2-Dehydro-3-deoxy-D-arabino-heptonate 7-phosphate <=> 3-Dehydroquinate + Orthophosphate (R03083, EC 4.2.3.4). Catalysed by 3-dehydroquinate synthase: aroB (FTA_0847).
3. 3-Dehydroquinate => 3-Dehydroshikimate. 3-Dehydroquinate <=> 3-Dehydroshikimate + H2O (R03084, EC 4.2.1.10). Catalysed by 3-dehydroquinate dehydratase II: FTA_1679.
4. 3-Dehydroshikimate => Shikimate. Shikimate + NADP+ <=> 3-Dehydroshikimate + NADPH + H+ (R02413, EC 1.1.1.25). Catalysed by shikimate dehydrogenase: aroE (FTA_0189).
5. Shikimate => Shikimate 3-phosphate. ATP + Shikimate <=> ADP + Shikimate 3-phosphate (R02412, EC 2.7.1.71). Catalysed by shikimate kinase: aroK (FTA_0846).
6. Shikimate 3-phosphate => 5-O-(1-Carboxyvinyl)-3-phosphoshikimate. Phosphoenolpyruvate + Shikimate 3-phosphate <=> Orthophosphate + 5-O-(1-Carboxyvinyl)-3-phosphoshikimate (R03460, EC 2.5.1.19). Catalysed by 3-phosphoshikimate 1-carboxyvinyltransferase: aroA (FTA_0904).
7. 5-O-(1-Carboxyvinyl)-3-phosphoshikimate => Chorismate. 5-O-(1-Carboxyvinyl)-3-phosphoshikimate <=> Chorismate + Orthophosphate (R01714, EC 4.2.3.5). Catalysed by chorismate synthase: aroC (FTA_0400).

Tryptophan biosynthesis, chorismate => tryptophan (module M00023, complete in this genome)
1. Chorismate => Anthranilate. Chorismate + Ammonia <=> Anthranilate + Pyruvate + H2O (R00985, EC 4.1.3.27). Catalysed by anthranilate synthase component I: trpE (FTA_2080); anthranilate synthase component II: FTA_1334, FTA_2079. Alternatively: Chorismate + L-Glutamine <=> Anthranilate + Pyruvate + L-Glutamate (R00986, EC 4.1.3.27). Catalysed by anthranilate synthase component I: trpE; anthranilate synthase component II: FTA_1334, FTA_2079.
2. Anthranilate => N-(5-Phospho-D-ribosyl)anthranilate. N-(5-Phospho-D-ribosyl)anthranilate + Diphosphate <=> Anthranilate + 5-Phospho-alpha-D-ribose 1-diphosphate (R01073, EC 2.4.2.18). Catalysed by anthranilate phosphoribosyltransferase: FTA_2078.
3. N-(5-Phospho-D-ribosyl)anthranilate <=> 1-(2-Carboxyphenylamino)-1-deoxy-D-ribulose 5-phosphate (R03509, EC 5.3.1.24). Catalysed by indole-3-glycerol phosphate synthase / phosphoribosylanthranilate isomerase: trpCF (FTA_2071).
4. 1-(2-Carboxyphenylamino)-1-deoxy-D-ribulose 5-phosphate => Indoleglycerol phosphate. 1-(2-Carboxyphenylamino)-1-deoxy-D-ribulose 5-phosphate <=> Indoleglycerol phosphate + CO2 + H2O (R03508, EC 4.1.1.48). Catalysed by indole-3-glycerol phosphate synthase / phosphoribosylanthranilate isomerase: trpCF.
5. Indoleglycerol phosphate => L-Tryptophan. L-Serine + Indoleglycerol phosphate <=> L-Tryptophan + D-Glyceraldehyde 3-phosphate + H2O (R02722, EC 4.2.1.20). Catalysed by tryptophan synthase alpha chain: trpA (FTA_0106); tryptophan synthase beta chain: trpB (FTA_0107).

Glycolysis, core module involving three-carbon compounds (module M00002, complete in this genome)
1. Glycerone phosphate <=> D-Glyceraldehyde 3-phosphate. D-Glyceraldehyde 3-phosphate <=> Glycerone phosphate (R01015, EC 5.3.1.1). Catalysed by triosephosphate isomerase (TIM): tpiA (FTA_1886).
2. D-Glyceraldehyde 3-phosphate <=> 3-Phospho-D-glyceroyl phosphate. D-Glyceraldehyde 3-phosphate + Orthophosphate + NAD+ <=> 3-Phospho-D-glyceroyl phosphate + NADH + H+ (R01061, EC 1.2.1.12). Catalysed by glyceraldehyde 3-phosphate dehydrogenase (phosphorylating): FTA_1209.
3. 3-Phospho-D-glyceroyl phosphate <=> 3-Phospho-D-glycerate. ATP + 3-Phospho-D-glycerate <=> ADP + 3-Phospho-D-glyceroyl phosphate (R01512, EC 2.7.2.3). Catalysed by phosphoglycerate kinase: pgk (FTA_1210).
4. 3-Phospho-D-glycerate <=> 2-Phospho-D-glycerate. 2-Phospho-D-glycerate <=> 3-Phospho-D-glycerate (R01518, EC 5.4.2.12). Catalysed by 2,3-bisphosphoglycerate-independent phosphoglycerate mutase: gpmI (FTA_1575).
5. 2-Phospho-D-glycerate <=> Phosphoenolpyruvate. 2-Phospho-D-glycerate <=> Phosphoenolpyruvate + H2O (R00658, EC 4.2.1.11). Catalysed by enolase 1/2/3: eno (FTA_1611).
6. Phosphoenolpyruvate => Pyruvate. ATP + Pyruvate <=> ADP + Phosphoenolpyruvate (R00200, EC 2.7.1.40). Catalysed by pyruvate kinase: FTA_1211.

Threonine biosynthesis, aspartate => homoserine => threonine (module M00018, complete in this genome)
1. L-Aspartate => 4-Phospho-L-aspartate. ATP + L-Aspartate <=> ADP + 4-Phospho-L-aspartate (R00480, EC 2.7.2.4). Catalysed by bifunctional aspartokinase / homoserine dehydrogenase 1: FTA_0521.
2. 4-Phospho-L-aspartate => L-Aspartate 4-semialdehyde. L-Aspartate 4-semialdehyde + Orthophosphate + NADP+ <=> 4-Phospho-L-aspartate + NADPH + H+ (R02291, EC 1.2.1.11). Catalysed by aspartate-semialdehyde dehydrogenase: asd (FTA_0520).
3. L-Aspartate 4-semialdehyde => L-Homoserine. L-Homoserine + NAD+ <=> L-Aspartate 4-semialdehyde + NADH + H+ (R01773, EC 1.1.1.3). Catalysed by bifunctional aspartokinase / homoserine dehydrogenase 1: FTA_0521. Alternatively: L-Homoserine + NADP+ <=> L-Aspartate 4-semialdehyde + NADPH + H+ (R01775, EC 1.1.1.3). Catalysed by bifunctional aspartokinase / homoserine dehydrogenase 1: FTA_0521.
4. L-Homoserine => O-Phospho-L-homoserine. ATP + L-Homoserine <=> ADP + O-Phospho-L-homoserine (R01771, EC 2.7.1.39). Catalysed by homoserine kinase: FTA_0522.
5. O-Phospho-L-homoserine => L-Threonine. O-Phospho-L-homoserine + H2O <=> L-Threonine + Orthophosphate (R01466, EC 4.2.3.1). Catalysed by threonine synthase: thrC (FTA_0523).

Pentose phosphate pathway, non-oxidative phase, fructose-6P => ribose-5P (module M00007, complete in this genome)
1. D-Fructose 6-phosphate + D-Glyceraldehyde 3-phosphate <=> D-Erythrose 4-phosphate + D-Xylulose 5-phosphate (R01067, EC 2.2.1.1). Catalysed by transketolase: tkt (FTA_1208).
2. D-Erythrose 4-phosphate + D-Fructose 6-phosphate <=> Sedoheptulose 7-phosphate + D-Glyceraldehyde 3-phosphate. Sedoheptulose 7-phosphate + D-Glyceraldehyde 3-phosphate <=> D-Erythrose 4-phosphate + D-Fructose 6-phosphate (R08575, EC 2.2.1.2). Catalysed by transaldolase: tal (FTA_1169).
3. Sedoheptulose 7-phosphate + D-Glyceraldehyde 3-phosphate <=> D-Ribose 5-phosphate + D-Xylulose 5-phosphate (R01641, EC 2.2.1.1). Catalysed by transketolase: tkt.
4. D-Xylulose 5-phosphate <=> D-Ribulose 5-phosphate. D-Ribulose 5-phosphate <=> D-Xylulose 5-phosphate (R01529, EC 5.1.3.1). Catalysed by ribulose-phosphate 3-epimerase: rpe (FTA_1520).
5. D-Ribulose 5-phosphate <=> D-Ribose 5-phosphate. D-Ribose 5-phosphate <=> D-Ribulose 5-phosphate (R01056, EC 5.3.1.6). Catalysed by ribose 5-phosphate isomerase A: rpiA (FTA_0777).

Citrate cycle, first carbon oxidation, oxaloacetate => 2-oxoglutarate (module M00010, complete in this genome)
1. Oxaloacetate + Acetyl-CoA => Citrate. Citrate + CoA <=> Acetyl-CoA + H2O + Oxaloacetate (R00351, EC 2.3.3.1). Catalysed by citrate synthase: gltA (FTA_1895).
2. Citrate => Isocitrate. Citrate <=> cis-Aconitate + H2O (R01325, EC 4.2.1.3). Catalysed by aconitate hydratase: acnA (FTA_1878). Then: Isocitrate <=> cis-Aconitate + H2O (R01900, EC 4.2.1.3). Catalysed by aconitate hydratase: acnA. Alternatively: Citrate <=> Isocitrate (R01324, EC 4.2.1.3). Catalysed by aconitate hydratase: acnA.
3. Isocitrate => 2-Oxoglutarate. Isocitrate + NADP+ <=> Oxalosuccinate + NADPH + H+ (R01899, EC 1.1.1.42). Catalysed by isocitrate dehydrogenase: FTA_0622. Then: Oxalosuccinate <=> 2-Oxoglutarate + CO2 (R00268, EC 1.1.1.42). Catalysed by isocitrate dehydrogenase: FTA_0622. Alternatively: Isocitrate + NADP+ <=> 2-Oxoglutarate + CO2 + NADPH + H+ (R00267, EC 1.1.1.42). Catalysed by isocitrate dehydrogenase: FTA_0622.

Valine/isoleucine biosynthesis, pyruvate => valine / 2-oxobutanoate => isoleucine (module M00019, partly present)
1. Pyruvate => (S)-2-Acetolactate. (S)-2-Acetolactate + CO2 <=> 2 Pyruvate (R00226, EC 2.2.1.6). Catalysed by acetolactate synthase I/III small subunit: FTA_0965.
2. (S)-2-Acetolactate <=> 3-Hydroxy-3-methyl-2-oxobutanoic acid (R05071, EC 1.1.1.86). Catalysed by ketol-acid reductoisomerase: ilvC (FTA_0966).
3. 3-Hydroxy-3-methyl-2-oxobutanoic acid => (R)-2,3-Dihydroxy-3-methylbutanoate. (R)-2,3-Dihydroxy-3-methylbutanoate + NADP+ <=> 3-Hydroxy-3-methyl-2-oxobutanoic acid + NADPH + H+ (R04440, EC 1.1.1.86). Catalysed by ketol-acid reductoisomerase: ilvC.
* Alternative to steps 2-3: (S)-2-Acetolactate => (R)-2,3-Dihydroxy-3-methylbutanoate. (R)-2,3-Dihydroxy-3-methylbutanoate + NADP+ <=> (S)-2-Acetolactate + NADPH + H+ (R04439, EC 1.1.1.86). Catalysed by ketol-acid reductoisomerase: ilvC.
4. (R)-2,3-Dihydroxy-3-methylbutanoate => 3-Methyl-2-oxobutanoic acid. Reaction R04441. No gene is listed for this step.
5. 3-Methyl-2-oxobutanoic acid <=> L-Valine. L-Valine + 2-Oxoglutarate <=> 3-Methyl-2-oxobutanoic acid + L-Glutamate (R01214, EC 2.6.1.42). Catalysed by branched-chain amino acid aminotransferase: ilvE (FTA_0142).
6. New starting compound: 2-Oxobutanoate => (S)-2-Aceto-2-hydroxybutanoate. Pyruvate + 2-Oxobutanoate <=> (S)-2-Aceto-2-hydroxybutanoate + CO2 (R08648, EC 2.2.1.6). Catalysed by acetolactate synthase I/III small subunit: FTA_0965.
7. (S)-2-Aceto-2-hydroxybutanoate <=> (R)-3-Hydroxy-3-methyl-2-oxopentanoate (R05069, EC 1.1.1.86). Catalysed by ketol-acid reductoisomerase: ilvC.
8. (R)-3-Hydroxy-3-methyl-2-oxopentanoate => (R)-2,3-Dihydroxy-3-methylpentanoate. (R)-2,3-Dihydroxy-3-methylpentanoate + NADP+ <=> (R)-3-Hydroxy-3-methyl-2-oxopentanoate + NADPH + H+ (R05068, EC 1.1.1.86). Catalysed by ketol-acid reductoisomerase: ilvC.
9. (R)-2,3-Dihydroxy-3-methylpentanoate => (S)-3-Methyl-2-oxopentanoic acid. Reaction R05070. No gene is listed for this step.
10. (S)-3-Methyl-2-oxopentanoic acid <=> L-Isoleucine. L-Isoleucine + 2-Oxoglutarate <=> (S)-3-Methyl-2-oxopentanoic acid + L-Glutamate (R02199, EC 2.6.1.42). Catalysed by branched-chain amino acid aminotransferase: ilvE.

Phenylalanine biosynthesis, chorismate => phenylpyruvate => phenylalanine (module M00024, partly present)
1. Chorismate <=> Prephenate (R01715, EC 5.4.99.5). Catalysed by chorismate mutase: aroH (FTA_0349).
2. Prephenate => Phenylpyruvate. Prephenate <=> Phenylpyruvate + H2O + CO2 (R01373, EC 4.2.1.51, 4.2.1.91). Catalysed by cyclohexadienyl dehydratase: FTA_0202; prephenate dehydratase: pheA (FTA_1411).
3. Phenylpyruvate => L-Phenylalanine. L-Phenylalanine + 2-Oxoglutarate <=> Phenylpyruvate + L-Glutamate (R00694, EC 2.6.1.1). Catalysed by aspartate aminotransferase: FTA_0410, FTA_0834.

Serine biosynthesis, glycerate-3P => serine (module M00020, partly present)
1. 3-Phospho-D-glycerate <=> 3-Phosphonooxypyruvate. 3-Phospho-D-glycerate + NAD+ <=> 3-Phosphonooxypyruvate + NADH + H+ (R01513, EC 1.1.1.95). Catalysed by D-3-phosphoglycerate dehydrogenase / 2-oxoglutarate reductase: FTA_0754.
2. 3-Phosphonooxypyruvate <=> O-Phospho-L-serine. O-Phospho-L-serine + 2-Oxoglutarate <=> 3-Phosphonooxypyruvate + L-Glutamate (R04173, EC 2.6.1.52). Catalysed by phosphoserine aminotransferase: serC (FTA_1073).
3. O-Phospho-L-serine => L-Serine. Reaction R00582. No gene is listed for this step.

Further reactions
* meso-2,6-Diaminoheptanedioate => L-Lysine. meso-2,6-Diaminoheptanedioate <=> L-Lysine + CO2 (R00451, EC 4.1.1.20). Catalysed by diaminopimelate decarboxylase: lysA (FTA_0289), FTA_1942.
* L-Methionine => S-Adenosyl-L-methionine. Orthophosphate + Diphosphate + S-Adenosyl-L-methionine <=> ATP + L-Methionine + H2O (R00177, EC 2.5.1.6). Catalysed by S-adenosylmethionine synthetase: metK (FTA_1842).
* D-Fructose 1,6-bisphosphate <=> D-Glyceraldehyde 3-phosphate. D-Fructose 1,6-bisphosphate <=> Glycerone phosphate + D-Glyceraldehyde 3-phosphate (R01068, EC 4.1.2.13). Catalysed by fructose-bisphosphate aldolase, class II: fba (FTA_1212).
* (S)-1-Pyrroline-5-carboxylate => L-Proline. L-Proline + NADP+ <=> (S)-1-Pyrroline-5-carboxylate + NADPH + H+ (R01251, EC 1.5.1.2). Catalysed by pyrroline-5-carboxylate reductase: proC (FTA_0582).
* (R)-2-Methylmalate => 2-Methylmaleate. (R)-2-Methylmalate <=> 2-Methylmaleate + H2O (R03896, EC 4.2.1.35). Catalysed by 3-isopropylmalate/(R)-2-methylmalate dehydratase large subunit: leuC (FTA_1999); 3-isopropylmalate/(R)-2-methylmalate dehydratase small subunit: leuD (FTA_1998).
* 2-Methylmaleate => D-erythro-3-Methylmalate. 2-Methylmaleate + H2O <=> D-erythro-3-Methylmalate (R03898, EC 4.2.1.35). Catalysed by 3-isopropylmalate/(R)-2-methylmalate dehydratase large subunit: leuC; 3-isopropylmalate/(R)-2-methylmalate dehydratase small subunit: leuD.
* 3-(4-Hydroxyphenyl)pyruvate => L-Tyrosine. L-Tyrosine + 2-Oxoglutarate <=> 3-(4-Hydroxyphenyl)pyruvate + L-Glutamate (R00734, EC 2.6.1.1). Catalysed by aspartate aminotransferase: FTA_0410, FTA_0834.
* L-Arogenate => L-Phenylalanine. L-Arogenate <=> L-Phenylalanine + H2O + CO2 (R00691, EC 4.2.1.51, 4.2.1.91). Catalysed by cyclohexadienyl dehydratase: FTA_0202; prephenate dehydratase: pheA.
* D-Ribose 5-phosphate => 5-Phospho-alpha-D-ribose 1-diphosphate. ATP + D-Ribose 5-phosphate <=> AMP + 5-Phospho-alpha-D-ribose 1-diphosphate (R01049, EC 2.7.6.1). Catalysed by ribose-phosphate pyrophosphokinase: FTA_0999.
* alpha-Isopropylmalate => (2R,3S)-3-Isopropylmalate. (2R,3S)-3-Isopropylmalate <=> alpha-Isopropylmalate (R10170, EC 4.2.1.33). Catalysed by 3-isopropylmalate/(R)-2-methylmalate dehydratase large subunit: leuC; 3-isopropylmalate/(R)-2-methylmalate dehydratase small subunit: leuD.
* L-Aspartate <=> Oxaloacetate. L-Aspartate + 2-Oxoglutarate <=> Oxaloacetate + L-Glutamate (R00355, EC 2.6.1.1). Catalysed by aspartate aminotransferase: FTA_0410, FTA_0834.
* L-Aspartate => L-Alanine. L-Aspartate <=> L-Alanine + CO2 (R00397, EC 4.1.1.12). Catalysed by aspartate 4-decarboxylase: FTA_0339.
* L-Aspartate => L-Asparagine. ATP + L-Aspartate + L-Glutamine + H2O <=> AMP + Diphosphate + L-Asparagine + L-Glutamate (R00578, EC 6.3.5.4). Catalysed by asparagine synthase (glutamine-hydrolysing): wbtH (FTA_0634).
* L-Glutamate => L-Glutamine. ATP + L-Glutamate + Ammonia <=> ADP + Orthophosphate + L-Glutamine (R00253, EC 6.3.1.2). Catalysed by glutamine synthetase: glnA (FTA_2006).
* Glycine <=> L-Serine. 5,10-Methylenetetrahydrofolate + Glycine + H2O <=> Tetrahydrofolate + L-Serine (R00945, EC 2.1.2.1). Catalysed by glycine hydroxymethyltransferase: glyA (FTA_0743).
* L-Serine => Pyruvate. L-Serine <=> Pyruvate + Ammonia (R00220, EC 4.3.1.17). Catalysed by L-serine dehydratase: FTA_1409.
* L-Ornithine => L-Proline. L-Ornithine <=> L-Proline + Ammonia (R00671, EC 4.3.1.12). Catalysed by ornithine cyclodeaminase: FTA_0612.
* (S)-1-Pyrroline-5-carboxylate => L-Proline. L-Proline + NAD+ <=> (S)-1-Pyrroline-5-carboxylate + NADH + H+ (R01248, EC 1.5.1.2). Catalysed by pyrroline-5-carboxylate reductase: proC.
* L-Leucine <=> 4-Methyl-2-oxopentanoate. L-Leucine + 2-Oxoglutarate <=> 4-Methyl-2-oxopentanoate + L-Glutamate (R01090, EC 2.6.1.42). Catalysed by branched-chain amino acid aminotransferase: ilvE.

Modules complete in this genome
* Shikimate pathway, phosphoenolpyruvate + erythrose-4P => chorismate (M00022)
* Tryptophan biosynthesis, chorismate => tryptophan (M00023)
* Citrate cycle, first carbon oxidation, oxaloacetate => 2-oxoglutarate (M00010)
* Glycolysis, core module involving three-carbon compounds (M00002)
* PRPP biosynthesis, ribose-5P => PRPP (M00005)
* Pentose phosphate pathway, non-oxidative phase, fructose-6P => ribose-5P (M00007)
* Threonine biosynthesis, aspartate => homoserine => threonine (M00018)
